One subsystem of 2702.176 (emmamglass/bacterialvaginosis_interactions), a genome-scale metabolic model of Gardnerella vaginalis: 13 reactions and 13 genes.
The model file names no subsystems; reactions are grouped by the subsystem or pathway that their identifiers have in BiGG, VMH, KEGG or MetaCyc, so a group may be only a fragment of its pathway.
Gene identifiers with a prefix, such as air:NCTC12972_01135, appear to be sequence matches in KEGG and can belong to other species.

- Chitobiose + H2O <=> 2 N-Acetyl-beta-D-glucosamine in the cytosol. chitobiose N-acetylglucosaminohydrolase (EC 3.2.1.52), encoded by air:NCTC12972_01135 or vig:BKP57_05100 or gdj:Gdia_1396 or acel:acsn021_26320.
- UDP-MurNAc + NADP <=> NADPH + H+ + UDP-N-acetylglucosamine enolpyruvate in the cytosol. UDP-N-acetylmuramate:NADP+ oxidoreductase (EC 1.1.1.158, 1.3.1.98), encoded by gvh:HMPREF9231_0227.
- UDP-MurNAc + NAD <=> NADH + H+ + UDP-N-acetylglucosamine enolpyruvate in the cytosol. UDP-N-acetylmuramate:NADP+ oxidoreductase (EC 1.1.1.158, 1.3.1.98), encoded by gvh:HMPREF9231_0227.
- UDP-L-Ara4FN + H+ + Undecaprenylphosphate <=> Undecaprenyl phosphate alpha-L-Ara4FN + UDP in the cytosol. Udp-4-Deoxy-4-Formamido-L-Arabinose:Undecaprenyl-Phosphate 4-Deoxy-4-Formamido-L-Arabinosyltransferase (EC 2.4.2.-, 2.7.8.30), encoded by pmai:CF386_10915.
- N-Acetyl-D-glucosamine 6-phosphate + H2O <=> Acetate + D-Glucosamine phosphate in the cytosol. N-Acetyl-D-glucosamine-6-phosphate amidohydrolase (EC 3.5.1.25), encoded by gvh:HMPREF9231_0061.
- Acetyl-CoA + D-Glucosamine phosphate => CoA + H+ + N-Acetyl-D-glucosamine 6-phosphate in the cytosol. Glucosamine-Phosphate N-Acetyltransferase (EC 2.3.1.4), encoded by taa:NMY3_00921.
- N-Acetyl-D-glucosamine 6-phosphate <=> N-Acetylmannosamine 6-phosphate in the cytosol. N-Acetyl-D-glucosamine 6-phosphate 2-epimerase (EC 5.1.3.9), encoded by gvg:HMPREF0421_20175.
- H2O + D-Glucosamine phosphate <=> NH3 + 6-O-phosphonato-beta-D-fructofuranose in the cytosol. D-Glucosamine-6-Phosphate Aminohydrolase (Ketol Isomerizing) (EC 3.5.99.6), encoded by gvh:HMPREF9231_0060.
- D-Glucosamine phosphate <=> D-Glucosamine1-phosphate in the cytosol. Phosphoglucosamine Mutase (EC 5.4.2.10), encoded by gvh:HMPREF9231_1123.
- Acetyl-CoA + D-Glucosamine1-phosphate => CoA + H+ + N-Acetyl-D-glucosamine1-phosphate in the cytosol. Glucosamine-1-Phosphate N-Acetyltransferase (EC 2.3.1.157), encoded by gvh:HMPREF9231_0599.
- N-Acetyl-D-glucosamine1-phosphate + UTP <=> PPi + UDP-N-acetylglucosamine in the cytosol. Udp-N-Acetylglucosamine Diphosphorylase (EC 2.7.7.23), encoded by gvh:HMPREF9231_0599.
- UDP-N-acetylglucosamine + Phosphoenolpyruvate => UDP-N-acetylglucosamine enolpyruvate + Phosphate in the cytosol. Phosphoenolpyruvate:Udp-N-Acetyl-D-Glucosamine 1-Carboxyvinyl-Transferase (EC 2.5.1.7), encoded by gvh:HMPREF9231_1225.
- UDP-N-acetylglucosamine <=> UDP-N-acetyl-D-mannosamine in the cytosol. UDP-N-acetyl-D-glucosamine 2-epimerase (EC 5.1.3.14), no gene assigned.

Genes: gvh:HMPREF9231_0061, air:NCTC12972_01135, vig:BKP57_05100, gdj:Gdia_1396, acel:acsn021_26320, taa:NMY3_00921, gvg:HMPREF0421_20175, gvh:HMPREF9231_1225, gvh:HMPREF9231_0060, gvh:HMPREF9231_1123, gvh:HMPREF9231_0599, gvh:HMPREF9231_0227, pmai:CF386_10915

Subsystem: Amino sugar and nucleotide sugar metabolism